# Nitrogen metabolism - Klebsiella michiganensis KCTC 1686
KEGG pathway kox00910
Organism: Klebsiella michiganensis KCTC 1686 (Prokaryotes > Bacteria > Enterobacteria > Klebsiella)
Genes are placed on KEGG's reference pathway by orthology. The organism may not use every step.
Class: Metabolism > Energy metabolism

The biological process of the nitrogen cycle is a complex interplay among different microorganisms catalyzing different reactions, where nitrogen is found in various oxidation states ranging from +5 in nitrate to -3 in ammonia. The core nitrogen cycle involves four reduction pathways and two oxidation pathways. Nitrogen fixation is the process of reducing atmospheric molecular nitrogen to ammonia, a biologically useful reduced form incorporated into amino acids and other vital compounds. The ability of fixing atmospheric nitrogen by the nitrogenase enzyme complex is present in restricted prokaryotes (diazotrophs). The other reduction pathways are assimilatory nitrate reduction and dissimilatory nitrate reduction both for conversion to ammonia, and denitrification. Denitrification is a respiration in which nitrate or nitrite is reduced as a terminal electron acceptor under low oxygen or anoxic conditions, producing gaseous nitrogen compounds (N2, NO and N2O) to the atmosphere. The two oxidation pathways are nitrification and anaerobic ammonium oxidation (anammox). Nitrification is the oxidation of ammonia (NH3) with oxygen into nitrite followed by the oxidation of nitrite into nitrate. The first step is performed by ammonia-oxidizing microorganisms (e.g., Nitrosomonas and Nitrosococcus) and the second step by nitrite-oxidizing microorganisms (e.g., Nitrobacter). Anammox is a biochemical process of oxidizing ammonium (NH4+) into dinitrogen gas (N2) using nitrite as an electron acceptor. It occurs in the anammoxosome, a membrane bound compartment inside the cytoplasm, of anammox bacteria (e.g., Planctomycetes).

Assimilatory nitrate reduction, nitrate => ammonia (module M00531, complete in this genome):
(1) Nitrate <=> Nitrite. Nitrite + Acceptor + H2O <=> Nitrate + Reduced acceptor (R00798, EC 1.7.99.-). Catalysed by nitrate reductase / nitrite oxidoreductase, alpha subunit: KOX_23080, KOX_19995; nitrate reductase / nitrite oxidoreductase, beta subunit: KOX_23075, KOX_19990; assimilatory nitrate reductase catalytic subunit: KOX_23105; nitrate reductase gamma subunit: KOX_23065, KOX_19980.
(2) Nitrite => Ammonia. Ammonia + 3 NAD+ + 2 H2O <=> Nitrite + 3 NADH + 3 H+ (R00787, EC 1.7.1.15, 1.7.1.4). Catalysed by nitrite reductase [NAD(P)H]: KOX_23110; nitrite reductase (NADH) large subunit: KOX_04560; nitrite reductase (NADH) small subunit: nirD (KOX_04565). Alternatively: Ammonia + 3 NADP+ + 2 H2O <=> Nitrite + 3 NADPH + 3 H+ (R00789, EC 1.7.1.4). Catalysed by nitrite reductase [NAD(P)H]: KOX_23110.

Further reactions:
- Nitrogen => Ammonia. 16 ATP + Nitrogen + 8 Reduced ferredoxin + 8 H+ + 16 H2O <=> 16 Orthophosphate + 16 ADP + 8 Oxidized ferredoxin + 2 Ammonia + Hydrogen (R05185, EC 1.18.6.1). Catalysed by nitrogenase molybdenum-iron protein alpha chain: KOX_24925; nitrogenase iron protein NifH: KOX_24920; nitrogenase molybdenum-iron protein beta chain: KOX_24930.
- Nitrate => Nitrite. Nitrate + Hydroquinone <=> Nitrite + Quinone + H2O (R09497, EC 1.7.5.1). Catalysed by nitrate reductase / nitrite oxidoreductase, alpha subunit: KOX_23080, KOX_19995; nitrate reductase / nitrite oxidoreductase, beta subunit: KOX_23075, KOX_19990; nitrate reductase gamma subunit: KOX_23065, KOX_19980.
- Carbamoyl phosphate => Carbamate. ATP + Carbamate <=> ADP + Carbamoyl phosphate (R01395, EC 2.7.2.2). Catalysed by carbamate kinase: KOX_23275.
- Ammonia => L-Glutamine. ATP + L-Glutamate + Ammonia <=> ADP + Orthophosphate + L-Glutamine (R00253, EC 6.3.1.2). Catalysed by glutamine synthetase: glnA (KOX_06895).
- L-Glutamate <=> Ammonia. L-Glutamate + NAD+ + H2O <=> 2-Oxoglutarate + Ammonia + NADH + H+ (R00243, EC 1.4.1.3). Catalysed by glutamate dehydrogenase (NAD(P)+): KOX_19525.
- L-Glutamate <=> Ammonia. L-Glutamate + NADP+ + H2O <=> 2-Oxoglutarate + Ammonia + NADPH + H+ (R00248, EC 1.4.1.13, 1.4.1.3, 1.4.1.4). Catalysed by glutamate dehydrogenase (NAD(P)+): KOX_19525; glutamate dehydrogenase (NADP+): KOX_18085; glutamate synthase (NADPH) large chain: gltB (KOX_03860); glutamate synthase (NADPH) small chain: gltD (KOX_03865).
- L-Glutamine => L-Glutamate. 2 L-Glutamate + NADP+ <=> L-Glutamine + 2-Oxoglutarate + NADPH + H+ (R00114, EC 1.4.1.13). Catalysed by glutamate synthase (NADPH) large chain: gltB; glutamate synthase (NADPH) small chain: gltD.
- CO2 => HCO3-. HCO3- + H+ <=> CO2 + H2O (R10092, EC 4.2.1.1). Catalysed by carbonic anhydrase: KOX_22245, KOX_11145; carbonic anhydrase: KOX_04135.
- Hydroxylamine => Ammonia. Ammonia + NAD+ + H2O <=> Hydroxylamine + NADH + H+ (R00143, EC 1.7.99.1). Catalysed by hydroxylamine reductase: KOX_15790.
- 2-Nitropropane => Nitrite. Ethylnitronate + Oxygen + Reduced FMN <=> Acetaldehyde + Nitrite + FMN + H2O (R00025, EC 1.13.12.16). Catalysed by nitronate monooxygenase: KOX_21140.

Other genes on the map:
- KOX_20000: nitrate/nitrite transport protein NarU [K02575]
- KOX_23085: nitrite extrusion protein [K02575]
- KOX_23120: nitrate ABC transporter, inner membrane subunit [K15577]
- KOX_23115: nitrate ABC transporter ATPase [K15578; EC 7.3.2.4]

Modules complete in this genome:
- Assimilatory nitrate reduction, nitrate => ammonia (M00531)
- Dissimilatory nitrate reduction, nitrate => ammonia (M00530)
- Nitrogen fixation, nitrogen => ammonia (M00175)
